Glycerolipid metabolism in Parabacteroides sp. HGS0025
Subsystem of 1078087.0 (lanl/friendlyNets), a genome-scale metabolic model of Parabacteroides sp. HGS0025. It holds 3 reactions and 4 genes.
The model file names no subsystems; reactions are grouped by the subsystem or pathway that their identifiers have in BiGG, VMH, KEGG or MetaCyc, so a group may be only a fragment of its pathway.

- ATP + Glycerol => ADP + H+ + Glycerol-3-phosphate in the cytosol. ATP:glycerol 3-phosphotransferase (EC 2.7.1.30), encoded by KKB50806.1.
- NAD + Glycerol <=> NADH + H+ + D-Glyceraldehyde in the cytosol. Glycerol:NAD+ oxidoreductase (EC 1.1.1.-, 1.1.1.1, 1.1.1.21), encoded by KKB46546.1.
- ATP + Glycerone => ADP + H+ + Glycerone-phosphate in the cytosol. ATP:glycerone phosphotransferase (EC 2.7.1.29), encoded by KKB50962.1 or KKB50961.1.